A KEGG organism pathway
Organism: Bacillus sp. BH072 (Prokaryotes > Bacteria > Bacilli > Bacillus)
The steps and any description are KEGG's general ones. This genome's genes are matched to them by orthology.

## Reaction sequence 1
1) beta-D-Glucose 6-phosphate => D-Glucono-1,5-lactone 6-phosphate. beta-D-Glucose 6-phosphate + NADP+ <=> D-Glucono-1,5-lactone 6-phosphate + NADPH + H+ (R02736, EC 1.1.1.363, 1.1.1.49). Catalysed by glucose-6-phosphate 1-dehydrogenase: OY17_14350. Alternatively: beta-D-Glucose 6-phosphate + NAD+ <=> D-Glucono-1,5-lactone 6-phosphate + NADH + H+ (R10907, EC 1.1.1.363). Catalysed by glucose-6-phosphate 1-dehydrogenase: OY17_14350.
2) D-Glucono-1,5-lactone 6-phosphate => 6-Phospho-D-gluconate. D-Glucono-1,5-lactone 6-phosphate + H2O <=> 6-Phospho-D-gluconate (R02035, EC 3.1.1.31). Catalysed by 6-phosphogluconolactonase: OY17_09530.
3) 6-Phospho-D-gluconate => D-Ribulose 5-phosphate. 6-Phospho-D-gluconate + NADP+ <=> D-Ribulose 5-phosphate + CO2 + NADPH + H+ (R01528, EC 1.1.1.44). Catalysed by 6-phosphogluconate dehydrogenase: OY17_14355. Alternatively: 6-Phospho-D-gluconate + NAD+ <=> D-Ribulose 5-phosphate + CO2 + NADH + H+ (R10221, EC 1.1.1.343). Catalysed by 6-phosphogluconate dehydrogenase: OY17_14355.
4) D-Ribulose 5-phosphate <=> D-Xylulose 5-phosphate (R01529, EC 5.1.3.1). Catalysed by ribulose-phosphate 3-epimerase: OY17_10890.
5) From the product of step 3: D-Ribulose 5-phosphate <=> D-Ribose 5-phosphate. D-Ribose 5-phosphate <=> D-Ribulose 5-phosphate (R01056, EC 5.3.1.6). Catalysed by ribose 5-phosphate isomerase B: OY17_00715.
6) D-Ribose 5-phosphate + D-Xylulose 5-phosphate <=> Sedoheptulose 7-phosphate + D-Glyceraldehyde 3-phosphate. Sedoheptulose 7-phosphate + D-Glyceraldehyde 3-phosphate <=> D-Ribose 5-phosphate + D-Xylulose 5-phosphate (R01641, EC 2.2.1.1). Catalysed by transketolase: OY17_11990.
7) Sedoheptulose 7-phosphate + D-Glyceraldehyde 3-phosphate <=> D-Erythrose 4-phosphate + D-Fructose 6-phosphate (R08575, EC 2.2.1.2). Catalysed by transaldolase: OY17_00810.
8) D-Erythrose 4-phosphate + D-Xylulose 5-phosphate <=> D-Fructose 6-phosphate + D-Glyceraldehyde 3-phosphate. D-Fructose 6-phosphate + D-Glyceraldehyde 3-phosphate <=> D-Erythrose 4-phosphate + D-Xylulose 5-phosphate (R01067, EC 2.2.1.1). Catalysed by transketolase: OY17_11990.
9) D-Fructose 6-phosphate <=> alpha-D-Glucose 6-phosphate. alpha-D-Glucose 6-phosphate <=> D-Fructose 6-phosphate (R13199, EC 5.3.1.9). Catalysed by glucose-6-phosphate isomerase: OY17_17530.
10) alpha-D-Glucose 6-phosphate <=> beta-D-Glucose 6-phosphate (R02739, EC 5.3.1.9). Catalysed by glucose-6-phosphate isomerase: OY17_17530.

## Reaction sequence 2
1) D-Ribulose 5-phosphate + Formaldehyde <=> D-arabino-Hex-3-ulose 6-phosphate (R05338, EC 4.1.2.43). Catalysed by 3-hexulose-6-phosphate synthase: OY17_04480.
2) D-arabino-Hex-3-ulose 6-phosphate <=> D-Fructose 6-phosphate (R05339, EC 5.3.1.27). Catalysed by 6-phospho-3-hexuloisomerase: OY17_04475.
3) D-Fructose 6-phosphate => D-Fructose 1,6-bisphosphate. ATP + D-Fructose 6-phosphate <=> ADP + D-Fructose 1,6-bisphosphate (R00756, EC 2.7.1.11). Catalysed by 6-phosphofructokinase 1: OY17_16435.
4) D-Fructose 1,6-bisphosphate <=> D-Glyceraldehyde 3-phosphate. D-Fructose 1,6-bisphosphate <=> Glycerone phosphate + D-Glyceraldehyde 3-phosphate (R01068, EC 4.1.2.13). Catalysed by fructose-bisphosphate aldolase, class II: OY17_00815.

## Further reactions
2-Dehydro-3-deoxy-6-phospho-D-gluconate <=> D-Glyceraldehyde 3-phosphate + Pyruvate (R05605, EC 4.1.2.14). Catalysed by 2-dehydro-3-deoxyphosphogluconate aldolase / (4S)-4-hydroxy-2-oxoglutarate aldolase: OY17_12125.
D-Ribose 5-phosphate <=> 5-Phospho-alpha-D-ribose 1-diphosphate. ATP + D-Ribose 5-phosphate <=> AMP + 5-Phospho-alpha-D-ribose 1-diphosphate (R01049, EC 2.7.6.1). Catalysed by ribose-phosphate pyrophosphokinase: OY17_03050.
2-Dehydro-3-deoxy-D-gluconate => 2-Dehydro-3-deoxy-6-phospho-D-gluconate. ATP + 2-Dehydro-3-deoxy-D-gluconate <=> ADP + 2-Dehydro-3-deoxy-6-phospho-D-gluconate (R01541, EC 2.7.1.45). Catalysed by 2-dehydro-3-deoxygluconokinase: OY17_12115.
D-Fructose 1,6-bisphosphate => D-Fructose 6-phosphate. D-Fructose 1,6-bisphosphate + H2O <=> D-Fructose 6-phosphate + Orthophosphate (R00762, EC 3.1.3.11). Catalysed by fructose-1,6-bisphosphatase II: glpX (OY17_00800); fructose-1,6-bisphosphatase III: OY17_02175.
alpha-D-Glucose 6-phosphate <=> beta-D-Fructose 6-phosphate (R02740, EC 5.3.1.9). Catalysed by glucose-6-phosphate isomerase: OY17_17530.
D-Gluconic acid => 6-Phospho-D-gluconate. ATP + D-Gluconic acid <=> ADP + 6-Phospho-D-gluconate (R01737, EC 2.7.1.12). Catalysed by gluconokinase: OY17_18965.
D-Gluconic acid <=> 2-Keto-D-gluconic acid. D-Gluconic acid + NADP+ <=> 2-Keto-D-gluconic acid + NADPH + H+ (R01739, EC 1.1.1.215). Catalysed by glyoxylate/hydroxypyruvate/2-ketogluconate reductase: OY17_19260.
D-Ribose <=> D-Ribose 5-phosphate. ATP + D-Ribose <=> ADP + D-Ribose 5-phosphate (R01051, EC 2.7.1.15). Catalysed by ribokinase: OY17_00220.
alpha-D-Ribose 1-phosphate <=> D-Ribose 5-phosphate (R01057, EC 5.4.2.2, 5.4.2.7). Catalysed by phosphoglucomutase: OY17_07465; phosphopentomutase: OY17_14075.
beta-D-Glucose <=> D-Glucono-1,5-lactone. beta-D-Glucose + NAD+ <=> D-Glucono-1,5-lactone + NADH + H+ (R01520, EC 1.1.1.47). Catalysed by glucose 1-dehydrogenase: OY17_04210, OY17_04740.
beta-D-Glucose <=> D-Glucono-1,5-lactone. beta-D-Glucose + NADP+ <=> D-Glucono-1,5-lactone + NADPH + H+ (R01521, EC 1.1.1.47). Catalysed by glucose 1-dehydrogenase: OY17_04210, OY17_04740.
2-Deoxy-D-ribose 1-phosphate <=> 2-Deoxy-D-ribose 5-phosphate (R02749, EC 5.4.2.7). Catalysed by phosphopentomutase: OY17_14075.
2-Deoxy-D-ribose 5-phosphate <=> D-Glyceraldehyde 3-phosphate. 2-Deoxy-D-ribose 5-phosphate <=> D-Glyceraldehyde 3-phosphate + Acetaldehyde (R01066, EC 4.1.2.4). Catalysed by deoxyribose-phosphate aldolase: OY17_01900.
Deoxyribose <=> 2-Deoxy-D-ribose 5-phosphate. 2-Deoxy-D-ribose 5-phosphate + ADP <=> Deoxyribose + ATP (R02750, EC 2.7.1.15). Catalysed by ribokinase: OY17_00220.

This pathway is Pentose phosphate pathway - Bacillus sp. BH072.
KEGG pathway bacb00030
Class: Metabolism > Carbohydrate metabolism

## Modules complete in this genome
Formaldehyde assimilation, ribulose monophosphate pathway (M00345)
Pentose phosphate pathway (Pentose phosphate cycle) (M00004)
PRPP biosynthesis, ribose-5P => PRPP (M00005)
Pentose phosphate pathway, oxidative phase, glucose-6P => ribulose-5P (M00006)
Pentose phosphate pathway, non-oxidative phase, fructose-6P => ribose-5P (M00007)
Galacturonate degradation, bacteria, galacturonate => pyruvate + glyceraldehyde-3P (M00631)
